One subsystem of V (opencobra/cobratoolbox), a genome-scale metabolic model of Homo sapiens: 27 reactions and 33 genes.

reaction | equation | compartment | EC | gene rule | PMID
acetyl-CoA hydrolase | Acetyl-CoA + H2O => Acetate + CoA + H+ | cytosol | - | ACOT12 | -
acetone monooxygenase | Acetone + H+ + NADPH + O2 => Acetol + H2O + NADP+ | cytosol | - | CYP2E1 | -
acetol monooxygenase | Acetol + H+ + NADPH + O2 => 2 H2O + Methylglyoxal + NADP+ | cytosol | - | CYP2E1 | -
aldose reductase (methylglyoxal) | H+ + Methylglyoxal + NADPH => Acetol + NADP+ | cytosol | 1.1.1, 1.1.1.- | (AKR1A1) or (AKR7A2) or (AKR1A1) or (AKR1B1) | -
aldose reductase (acetol) | Acetol + H+ + NADPH => (S)-Propane-1,2-diol + NADP+ | cytosol | - | (AKR1A1) or (AKR7A2) or (AKR1A1) or (AKR1B1) | -
alcohol dehydrogenase (L-1,2-propanediol) | (S)-Propane-1,2-diol + NAD+ => H+ + L-Lactaldehyde + NADH | cytosol | - | (ADH4) or (PTGR3) or (ADH7) or (ADH1C) or (ADH1B) or (ADH1B and ADH1A) or (ADHFE1) or (ADH1B and ADH1C) or (ADH1A) or (ADH6) or (ADH1C and ADH1A) or (PTGR3) or (ADH5) | -
alcohol dehydrogenase (L-lactaldehyde) | L-Lactaldehyde + NAD+ => H+ + Methylglyoxal + NADH | cytosol | 1.1.1.21, 1.1.1.6, 1.1.1.78 | (ADH1C) or (ADHFE1) or (ADH1C and ADH1A) or (ADH4) or (ADH6) or (PTGR3) or (ADH1B and ADH1A) or (ADH5) or (ADH1A) or (ADH1B) or (PTGR3) or (ADH7) or (ADH1B and ADH1C) | -
D-lactaldehyde dehydrogenase | D-Lactaldehyde + NADP+ <=> H+ + Methylglyoxal + NADPH | cytosol | - | GRHPR | -
D-Lactaldehyde:NADP+ 1-oxidoreductase | H+ + Methylglyoxal + NADPH => D-Lactaldehyde + NADP+ | cytosol | - | (AKR1A1) or (AKR7A2) or (AKR1A1) or (AKR1B1) | -
alcohol dehydrogenase (D-lactaldehyde) | D-Lactaldehyde + NAD+ => H+ + Methylglyoxal + NADH | cytosol | - | (ADH1C) or (ADHFE1) or (ADH1C and ADH1A) or (ADH4) or (ADH6) or (PTGR3) or (ADH1B and ADH1A) or (ADH5) or (ADH1A) or (ADH1B) or (PTGR3) or (ADH7) or (ADH1B and ADH1C) | -
D-Lactaldehyde:NAD+ 1-oxidoreductase | H+ + Methylglyoxal + NADH => D-Lactaldehyde + NAD+ | cytosol | 1.1.1.78, 1.1.1.79 | AKR7A2 | -
D-Lactaldehyde:NAD+ oxidoreductase (glutathione-formylating) | Reduced glutathione + D-Lactaldehyde + NAD+ <=> H+ + (R)-S-Lactoylglutathione + NADH | cytosol | - | ADH5 | -
hydroxyacylglutathione hydrolase | H2O + (R)-S-Lactoylglutathione => Reduced glutathione + H+ + D-Lactate | cytosol | 3.1.2.6 | (HAGH) or (HAGHL) or (HAGHL) | -
lactoylglutathione lyase | Reduced glutathione + Methylglyoxal => (R)-S-Lactoylglutathione | cytosol | 4.4.1.5 | GLO1 | -
D-lactate dehydrogenase | D-Lactate + NAD+ <=> H+ + NADH + Pyruvate | cytosol | 1.1.1.28 | (LDHD) or (LDHD) | -
lactaldehyde dehydrogenase | H2O + D-Lactaldehyde + NAD+ => 2 H+ + D-Lactate + NADH | cytosol | 1.2.1.23, 1.2.1.3 | (ALDH3A1) or (ALDH9A1) or (ALDH1A2) or (ALDH3A2) or (ALDH3B2) or (ALDH1A2) or (ALDH3B1) or (ALDH1A1) or (ALDH1A2) or (ALDH7A1) or (ALDH1A3) | -
Propane-1,2-diol:NAD+ 1-oxidoreductase | H+ + D-Lactaldehyde + NADH => (R)-Propane-1,2-diol + NAD+ | cytosol | - | AKR7A2 | -
alcohol dehydrogenase (D-1,2-propanediol) | (R)-Propane-1,2-diol + NAD+ => H+ + D-Lactaldehyde + NADH | cytosol | 1.1.1.77 | (ADH1B and ADH1C) or (ADH7) or (PTGR3) or (ADH1C) or (ADH5) or (ADH1B and ADH1A) or (ADH1A) or (ADH4) or (ADHFE1) or (PTGR3) or (ADH1C and ADH1A) or (ADH6) or (ADH1B) | -
Propane-1,2-diol:NADP+ 1-oxidoreductase | H+ + D-Lactaldehyde + NADPH => (R)-Propane-1,2-diol + NADP+ | cytosol | 1.1.1 | (AKR7A2) or (AKR1B1) or (AKR1A1) or (AKR1A1) | -
lactaldehyde dehydrogenase | H2O + L-Lactaldehyde + NAD+ => 2 H+ + L-Lactate + NADH | cytosol | 1.2.1.22 | (ALDH3A1) or (ALDH9A1) or (ALDH1A2) or (ALDH3A2) or (ALDH3B2) or (ALDH1A2) or (ALDH3B1) or (ALDH1A1) or (ALDH1A2) or (ALDH7A1) or (ALDH1A3) | -
L-Lactate dehydrogenase, cytosolic/mitochondrial | 2 Ferricytochrome c [mitochondrion] + L-Lactate [cytosol] => 2 Ferrocytochrome C [mitochondrion] + 2 H+ [cytosol] + Pyruvate [cytosol] | several | - | CYB5D1 | -
malic enzyme (NAD), mitochondrial | L-Malate + NAD+ => CO2 + NADH + Pyruvate | mitochondrion | 1.1.1.38, 1.1.1.39 | ME2 | -
pyruvate carboxylase | ATP + Bicarbonate + Pyruvate => ADP + H+ + Oxaloacetate + Phosphate | mitochondrion | 6.4.1.1 | (PC) or (PC) | -
malic enzyme (NADP) | L-Malate + NADP+ => CO2 + NADPH + Pyruvate | cytosol | 1.1.1.40 | ME1 | -
malic enzyme (NADP), mitochondrial | L-Malate + NADP+ => CO2 + NADPH + Pyruvate | mitochondrion | 1.1.1.40 | (ME2) or (ME3) | -
methylglyoxal synthase | Dihydroxyacetone phosphate => Methylglyoxal + Phosphate | cytosol | 4.2.3.3 | - | -
methyglyoxylate synthase 2 (from g3p) | Glyceraldehyde 3-phosphate => Methylglyoxal + Phosphate | cytosol | - | - | -

Genes: ACOT12, CYP2E1, ADH1B, ADH1C, ADH7, PTGR3, ADH5, ADH1A, ADH4, ADHFE1, ADH6, AKR1A1, AKR7A2, AKR1B1, HAGH, HAGHL, GRHPR, ALDH3A1, ALDH9A1, ALDH1A2, ALDH3A2, ALDH3B2, ALDH3B1, ALDH1A1, ALDH7A1, ALDH1A3, LDHD, GLO1, CYB5D1, ME2, ME1, ME3, PC

Subsystem: Pyruvate Metabolism